682147.3 (emmamglass/bacterialvaginosis_interactions): Nicotinate and nicotinamide metabolism
Organism: Gardnerella vaginalis AMD
9 reactions and 9 genes.
The model file names no subsystems; reactions are grouped by the subsystem or pathway that their identifiers have in BiGG, VMH, KEGG or MetaCyc, so a group may be only a fragment of its pathway.
The model names genes by KEGG entries, such as bih:BIP78_1623. These are probably homologs, not this organism's own genes.

1. Nicotinamide ribonucleotide phosphohydrolase (rxn30860_c), EC 3.1.3.5
   Nicotinamide ribonucleotide + H2O <=> Phosphate + N-Ribosylnicotinamide  (cytosol)
   Genes: bih:BIP78_1623

2. N-ribosylnicotinamide ribohydrolase (rxn15165_c), EC 3.2.2.-, 3.2.2.1
   H2O + N-Ribosylnicotinamide => Nicotinamide + H+ + beta-D-Ribofuranose  (cytosol)
   Genes: gvg:HMPREF0421_21146

3. Nicotinamidase (rxn38280_c), EC 3.5.1.19, 3.5.1.4
   H2O + Nicotinamide <=> NH3 + Niacin  (cytosol)
   Genes: tep:TepRe1_1603

4. Nicotinate Phosphoribosyltransferase (rxn31946_c), EC 2.4.2.11
   PPi + Nicotinate ribonucleotide <=> Niacin + PRPP  (cytosol)
   Genes: aaxa:NCTC10138_01451 or gva:HMPREF0424_0330

5. Nicotinate D-ribonucleotide phosphohydrolase (rxn02400_c), EC 3.1.3.5
   Nicotinate ribonucleotide + H2O => Nicotinate D-ribonucleoside + Phosphate  (cytosol)
   Genes: bih:BIP78_1623

6. Atp:Nicotinamide-Nucleotide Adenylyltransferase, Nucleus (rxn35311_c), EC 2.7.7.1, 2.7.7.18
   ATP + Nicotinamide ribonucleotide <=> NAD + PPi  (cytosol)
   Genes: mul:MUL_3692 or gva:HMPREF0424_1016

7. Atp:Nicotinamide-Nucleotide Adenylyltransferase, Nucleus (rxn35310_c), EC 2.7.7.1, 2.7.7.18
   ATP + Nicotinate ribonucleotide => Deamido-NAD + PPi  (cytosol)
   Genes: mul:MUL_3692 or gva:HMPREF0424_1016

8. Nad(+) Synthase (Glutamine-Hydrolysing) (rxn33083_c), EC 6.3.5.1
   H2O + ATP + L-Glutamine + Deamido-NAD => NAD + PPi + AMP + L-Glutamate + 2 H+  (cytosol)
   Genes: gva:HMPREF0424_0887

9. Rxnbwi-19.X (rxn38696_c), EC 2.7.1.23
   ATP + NAD <=> NADP + ADP + H+  (cytosol)
   Genes: gva:HMPREF0424_0680